halo_metacycmodel_80 (Halo-GEM): glycolysis II (from fructose 6-phosphate)
Organism: an organism that the file does not name
7 reactions and 9 genes.

1. glyceraldehyde-3-phosphate dehydrogenase;NAD-dependent glyceraldehyde-3-phosphate dehydrogenase;NAD+-dependent glyceraldehyde-3-phosphate dehydrogenase;glyceraldehyde 3-phosphate dehydrogenase, EC 1.2.1.12
   D-glyceraldehyde 3-phosphate + NAD+ + phosphate <=> 3-phospho-D-glyceroyl-phosphate + NADH + H+  (system)
   Genes: g3270 or g3579

2. phosphoglycerate kinase;3-phosphoglycerate kinase, EC 2.7.2.3
   ATP + 3-phospho-D-glycerate <=> ADP + 3-phospho-D-glyceroyl-phosphate  (system)
   Genes: g1978

3. 2,3-bisphosphoglycerate-independent phosphoglycerate mutase;2,3-bisphosphoglycerate-dependent phosphoglycerate mutase;cofactor-independent phosphoglycerate mutase, EC 5.4.2.12
   2-phospho-D-glycerate <=> 3-phospho-D-glycerate  (system)
   Genes: g1959

4. enolase;phosphoglycerate enolase;phosphopyruvate hydratase, EC 4.2.1.11
   2-phospho-D-glycerate <=> phosphoenolpyruvate + H2O  (system)
   Genes: g2690

5. phosphoenolpyruvate synthetase;pyruvate, water dikinase, EC 2.7.9.2
   ATP + pyruvate + H2O <=> AMP + phosphoenolpyruvate + 2 H+ + phosphate  (system)
   Genes: g3685

6. pyruvate kinase, EC 2.7.1.40
   ADP + phosphoenolpyruvate + H+ => ATP + pyruvate  (system)
   Genes: g1087 or g3400

7. triose phosphate isomerase;D-glyceraldehyde-3-phosphate aldose-ketose-isomerase;triosephosphate isomerase;triose-phosphate isomerase, EC 5.3.1.1
   D-glyceraldehyde 3-phosphate <=> glycerone phosphate  (system)
   Genes: g2289

Genes: g3270, g3579, g1959, g2690, g2289, g1978, g3685, g1087, g3400